Cardiolipin Biosynthesis CL(20:2(11Z,14Z)/16:1(9Z)/22:6(4Z,7Z,10Z,13Z,16Z,19Z)/20:5(5Z,8Z,11Z,14Z,17Z)) (SMP0688528)

Organism: Rattus norvegicus
Category: Metabolite Pathway / Metabolic

Description
Cardiolipin (CL) is an important component of the inner mitochondrial membrane where it constitutes about 20% of the total lipid composition. It is essential for the optimal function of numerous enzymes that are involved in mitochondrial energy metabolism (Wikipedia). Cardiolipin biosynthesis occurs mainly in the mitochondria, but there also exists an alternative synthesis route for CDP-diacylglycerol that takes place in the endoplasmic reticulum. This second route may supplement this pathway. All membrane-localized enzymes are coloured dark green in the image. First, dihydroxyacetone phosphate (or glycerone phosphate) from glycolysis is used by the cytosolic enzyme glycerol-3-phosphate dehydrogenase [NAD(+)] to synthesize sn-glycerol 3-phosphate. Second, the mitochondrial outer membrane enzyme glycerol-3-phosphate acyltransferase esterifies an acyl-group to the sn-1 position of sn-glycerol 3-phosphate to form 1-acyl-sn-glycerol 3-phosphate (lysophosphatidic acid or LPA). Third, the enzyme 1-acyl-sn-glycerol-3-phosphate acyltransferase converts LPA into phosphatidic acid (PA or 1,2-diacyl-sn-glycerol 3-phosphate) by esterifying an acyl-group to the sn-2 position of the glycerol backbone. PA is then transferred to the inner mitochondrial membrane to continue cardiolipin synthesis. Fourth, magnesium-dependent phosphatidate cytidylyltransferase catalyzes the conversion of PA into CDP-diacylglycerol. Fifth, CDP-diacylglycerol--glycerol-3-phosphate 3-phosphatidyltransferase synthesizes phosphatidylglycerophosphate (PGP). Sixth, phosphatidylglycerophosphatase and protein-tyrosine phosphatase dephosphorylates PGP to form phosphatidylglycerol (PG). Last, cardiolipin synthase catalyzes the synthesis of cardiolipin by transferring a phosphatidyl group from a second CDP-diacylglycerol to PG. It requires a divalent metal cation cofactor.

References
PMID 15057822, PMID 22673903, PMID 15489334, PMID 15632090